One subsystem of 446.995 (emmamglass/PATHGENN), a genome-scale metabolic model of Legionella pneumophila: 3 reactions and 5 genes.
The model file names no subsystems; reactions are grouped by the subsystem or pathway that their identifiers have in BiGG, VMH, KEGG or MetaCyc, so a group may be only a fragment of its pathway.
Identifiers like mara:D0851_11880 are KEGG genes, often of other species, which seem to stand in for this genome's matching genes.

1. thiosulfate:cyanide sulfurtranserase, EC 2.8.1.1
   HCN + H2S2O3 <=> Thiocyanate + Sulfite + H+  (cytosol)
   Genes: mara:D0851_11880 or ipo:Ilyop_2771 or frf:LO80_06760

2. alkanesulfonate, reduced-FMN:oxygen oxidoreductase, EC 1.14.14.5
   Alkanesulfonate + O2 + FMNH2 <=> H2O + FMN + Sulfite + RCHO  (cytosol)
   Genes: pam:PANA_1376

3. hydrogen-sulfide:flavocytochrome c oxidoreductase, EC 1.8.2.3
   2 Cytochrome c3+ + H2S <=> H+ + S + 2 Cytochrome c2+  (cytosol)
   Genes: adh:CK627_11995

Subsystem: Sulfur metabolism